Pathway: Protein export - Synechococcus sp. CC9605
KEGG pathway syd03060
Organism: Synechococcus sp. CC9605 (Prokaryotes > Bacteria > Cyanobacteriota > Synechococcus)
Genes are placed on KEGG's reference pathway by orthology. The organism may not use every step.
Class: Genetic Information Processing > Folding, sorting and degradation

[Genes]
Syncc9605_0358: SecY protein [K03076]
Syncc9605_2473: SecE subunit of protein translocation complex [K03073]
Syncc9605_2165: preprotein translocase, SecG subunit [K03075]
Syncc9605_1191: protein-export membrane protein SecD [K03072]
Syncc9605_1192: SecF protein [K03074]
putative inner membrane protein (Syncc9605_0577): similar to 60 kDa inner membrane protein family [K03217]
Syncc9605_0081: preprotein translocase, SecA subunit [K03070; EC 7.4.2.8]
Syncc9605_0882: signal recognition particle protein [K03106; EC 3.6.5.4]
ffs (Syncc9605_R0028): SRP RNA; RNA component of signal recognition particle [K01983]
Syncc9605_0011: signal recognition particle-docking protein FtsY [K03110]
Syncc9605_2003: hypothetical protein [K01551; EC 7.3.2.7, 7.3.-.-]
Syncc9605_0264: twin-arginine translocation protein, TatA/E family [K03116]
Syncc9605_0630: Sec-independent protein translocase TatC [K03118]
Syncc9605_1121: Peptidase S26A, signal peptidase I [K03100; EC 3.4.21.89]
Syncc9605_0699: Peptidase S26A, signal peptidase I [K03100; EC 3.4.21.89]
Syncc9605_1211: lipoprotein signal peptidase [K03101; EC 3.4.23.36]
